Pyruvate metabolism in Terriglobus roseus DSM 18391
Subsystem of EMBL GEMs Terriglobus roseus DSM 18391, a genome-scale metabolic model of Terriglobus roseus DSM 18391. It holds 9 reactions and 5 genes.
The model file names no subsystems; reactions are grouped by the subsystem or pathway that their identifiers have in BiGG, VMH, KEGG or MetaCyc, so a group may be only a fragment of its pathway.

1. Acetyl-CoA synthetase, EC 6.2.1.1
   Acetate + ATP + CoA → Acetyl-CoA + AMP + Diphosphate  (cytosol)
   Genes: WP_014786940.1

2. Acetaldehyde dehydrogenase (acetylating), EC 1.2.1.10
   Acetaldehyde + CoA + NAD+ ⇌ Acetyl-CoA + H+ + NADH  (cytosol)
   Genes: WP_014784864.1

3. Acetaldehyde dehydrogenase
   Acetyl-CoA + 2 H+ + 2 NADH → CoA + Ethanol + 2 NAD+  (cytosol)
   Genes: WP_014784864.1

4. Alcohol dehydrogenase (ethanol), EC 1.1.1.71
   Ethanol + NAD+ ⇌ Acetaldehyde + H+ + NADH  (cytosol)
   Genes: WP_014784864.1 or WP_014786031.1

5. Alcohol dehydrogenase  reverse rxn  acetaldehyde   ethanol, EC 1.1.1.71
   Acetaldehyde + H+ + NADH → Ethanol + NAD+  (cytosol)
   Genes: WP_014784864.1

6. (S)-Malate:(acceptor) oxidoreductase, EC 1.1.5.4
   FAD + L-Malate → FADH2 + Oxaloacetate  (cytosol)
   Genes: WP_014786113.1

7. Lactate racemase, EC 5.1.2.1
   L-Lactate ⇌ D-Lactate  (cytosol)

8. D-lactate dehydrogenase, EC 1.1.1.28
   D-Lactate + NAD+ ⇌ H+ + NADH + Pyruvate  (cytosol)

9. D-Lactaldehyde NAD+ oxidoreductase (glutathione-formylating)
   Reduced glutathione + D-Lactaldehyde + NAD+ ⇌ H+ + (R)-S-Lactoylglutathione + NADH  (cytosol)
   Genes: WP_014784453.1

Genes: WP_014784864.1, WP_014786940.1, WP_014786031.1, WP_014786113.1, WP_014784453.1